One subsystem of AGORA2 Enterococcus faecalis UAA823, a genome-scale metabolic model of Enterococcus faecalis UAA823, version 2.01: 7 reactions and 9 genes.

1. L-arabinitol:NADP oxidoreductase, EC 1.1.1.21
   L-arabinitol + NADP+ <-> L-arabinose + H+ + NADPH  (cytosol)
   Genes: SC9_RS11815 or SC9_RS09280

2. D-mannonate hydrolyase, EC 4.2.1.8
   D-Mannonate -> 2-Dehydro-3-deoxy-D-gluconate + H2O  (cytosol)
   Genes: SC9_RS06850

3. 2-dehydro-3-deoxygluconokinase, EC 2.7.1.178, 2.7.1.45
   2-Dehydro-3-deoxy-D-gluconate + ATP -> 2-Dehydro-3-deoxy-D-gluconate 6-phosphate + ADP + H+  (cytosol)
   Genes: SC9_RS16985 or SC9_RS07905

4. L-ribulose-5-phosphate 3-epimerase, EC 5.1.3.22, 5.-.-.-
   L-Ribulose 5-phosphate <-> L-Xylulose 5-phosphate  (cytosol)
   Genes: 1157370.3.2962_38.peg

5. L-ribulose-phosphate 4-epimerase, EC 5.1.3.4
   L-Ribulose 5-phosphate <-> D-xylulose 5-phosphate(2-)  (cytosol)
   Genes: SC9_RS11780

6. Rhamnulokinase, EC 2.7.1.5
   ATP + L-xylulose <-> ADP + H+ + L-Xylulose 1-phosphate  (cytosol)
   Genes: SC9_RS07945

7. xylose isomerase, EC 5.3.1.5
   aldehydo-D-xylose <-> D-xylulose  (cytosol)
   Genes: SC9_RS08960

Subsystem: Pentose and glucuronate interconversions